1852391.0 (lanl/friendlyNets): genome-scale metabolic model of Clostridiales bacterium Marseille-P2986
File 1852391.0.xml in the GitHub repository lanl/friendlyNets.

The model has 855 reactions, 843 metabolites and 420 genes. Metabolites by compartment: cytosol 751, extracellular space 92.
The model file names no subsystems; reactions are grouped by the subsystem or pathway that their identifiers have in BiGG, VMH, KEGG or MetaCyc, so a group may be only a fragment of its pathway.

Subsystems (reactions, genes):
- Reactions with no subsystem: 211, 106
- Transport: 101, 71
- Exchange and demand reactions: 95, 0
- Purine metabolism: 57, 31
- Pyrimidine metabolism: 52, 26
- Porphyrin and chlorophyll metabolism: 31, 24
- Cysteine and methionine metabolism: 15, 15
- Nicotinate and nicotinamide metabolism: 14, 10
- Glycine, serine and threonine metabolism: 14, 13
- Glycolysis / Gluconeogenesis: 11, 16
- Lysine biosynthesis: 11, 4
- Alanine, aspartate and glutamate metabolism: 11, 18
- Galactose metabolism: 11, 8
- One carbon pool by folate: 10, 7
- Terpenoid backbone biosynthesis: 10, 4
- Ubiquinone and other terpenoid-quinone biosynthesis: 10, 3
- Folate biosynthesis: 9, 6
- Thiamine metabolism: 9, 4
- Amino sugar and nucleotide sugar metabolism: 9, 6
- Starch and sucrose metabolism: 8, 10
- Pantothenate and CoA biosynthesis: 7, 5
- Propanoate metabolism: 7, 13
- Fatty acid elongation: 6, 2
- Pyruvate metabolism: 6, 7
- Arginine and proline metabolism: 5, 5
- Histidine metabolism: 5, 5
- Fructose and mannose metabolism: 5, 4
- Valine, leucine and isoleucine biosynthesis: 5, 3
- Pentose phosphate pathway: 5, 3
- Citrate cycle (TCA cycle): 5, 6
- Valine, leucine and isoleucine degradation: 4, 5
- Biotin metabolism: 4, 1
- Peptidoglycan biosynthesis: 4, 2
- Methane metabolism: 3, 6
- Glycerophospholipid metabolism: 3, 1
- superpathway of chorismate metabolism: 3, 1
- ubiquinol-8 biosynthesis (eukaryotic): 3, 0
- glycine biosynthesis II: 3, 0
- mevalonate pathway III (archaea): 3, 0
- Glyoxylate and dicarboxylate metabolism: 2, 3
- Taurine and hypotaurine metabolism: 2, 3
- Phenylalanine metabolism: 2, 7
- Riboflavin metabolism: 2, 1
- Butanoate metabolism: 2, 3
- Nitrogen metabolism: 2, 3
- Vitamin B6 metabolism: 2, 3
- Lysine degradation: 2, 2
- Fatty acid biosynthesis: 2, 1
- adenosylcobalamin biosynthesis II (aerobic): 2, 1
- aerobic respiration I (cytochrome c): 2, 2
- Synthesis and degradation of ketone bodies: 2, 2
- Glycerolipid metabolism: 2, 5
- D-Glutamine and D-glutamate metabolism: 2, 2
- Tryptophan metabolism: 2, 1
- molybdenum cofactor biosynthesis: 2, 2
- bis(guanylyl molybdenum cofactor) biosynthesis: 2, 1
- glycine betaine biosynthesis IV (from glycine): 2, 0
- L-histidine degradation II: 2, 0
- L-methionine biosynthesis I: 2, 0
- S-adenosyl-L-methionine cycle I: 1, 1
- (aminomethyl)phosphonate degradation: 1, 1
- Fatty Acid Degradation: 1, 2
- mixed acid fermentation: 1, 1
- L-lysine biosynthesis I: 1, 1
- citrate lyase activation: 1, 1
- Carbon fixation in photosynthetic organisms: 1, 1
- Phenylalanine, tyrosine and tryptophan biosynthesis: 1, 1
- Glutathione metabolism: 1, 3
- ATP biosynthesis: 1, 5
- vancomycin resistance I: 1, 1
- Sulfur metabolism: 1, 1
- enterobacterial common antigen biosynthesis: 1, 1
- Selenocompound metabolism: 1, 1
- D-Alanine metabolism: 1, 1
- Carbon fixation pathways in prokaryotes: 1, 1
- Lipopolysaccharide biosynthesis: 1, 1
- 9-decynoate biosynthesis: 1, 1
- sedoheptulose bisphosphate bypass: 1, 2
- thiamine diphosphate biosynthesis I (E. coli): 1, 1
- guanylyl molybdenum cofactor biosynthesis: 1, 1
- S-methyl-5'-thioadenosine degradation III: 1, 1
- bis(tungstenpterin) cofactor biosynthesis: 1, 2
- glycogen degradation I: 1, 1
- L-lysine degradation VII: 1, 0
- poly(ribitol phosphate) wall teichoic acid biosynthesis I (B. subtilis): 1, 0
- choline-O-sulfate degradation: 1, 0
- rubber biosynthesis: 1, 0
- pyridoxal 5'-phosphate biosynthesis II: 1, 0
- L-cysteine degradation II: 1, 0

Biomass reaction biomass: 0.00719528 Siroheme + 0.00719528 Mn2+ + 0.0544956 L-Tryptophan + 0.00309563 glycerol teichoic acid (n=45), linked, unsubstituted + 0.0251172 Phosphatidylglycerol dioctadecanoyl + 0.00719528 Sulfate + 0.00309563 Stearoyllipoteichoic acid (n=24), linked, glucose substituted + 0.00719528 Heme + 0.0251172 Stearoylcardiolipin (B. subtilis) + 0.00309563 glycerol teichoic acid (n=45), linked, D-ala substituted + 0.00309563 Peptidoglycan polymer (n subunits) + 0.00309563 tcam + 0.00719528 Ca2+ + 0.00719528 GSH + 0.00719528 Zn2+ + 0.00309563 Stearoyllipoteichoic acid (n=24), linked, D-alanine substituted + 0.00719528 Cl- + 0.00309563 glycerol teichoic acid (n=45), linked, glucose substituted + 0.0116907 dGTP + 0.00719528 S-Adenosyl-L-methionine + 0.409331 Glycine + 0.176189 L-Phenylalanine + RNA transcription + Protein biosynthesis + 0.161028 L-Proline + 0.00719528 Calomide + 0.00719528 Tetrahydrofolate + 0.00719528 FAD + 0.0151845 TTP + 0.0424026 GTP + 0.11104 L-Tyrosine + 0.186842 L-Threonine + 0.00309563 Stearoyllipoteichoic acid (n=24), linked, unsubstituted + 0.267561 L-Alanine + 0.0261242 CTP + 0.261005 L-Glutamine + 0.0251172 phosphatidylethanolamine dioctadecanoyl + 41.2914 ATP + 0.00719528 NADP + 0.056954 L-Cysteine + 0.00719528 Fe2+ + 0.00719528 BIOT + 0.193398 L-Arginine + 0.00719528 Putrescine + 0.34746 L-Leucine + 0.00719528 UDP-N-acetylglucosamine + 0.00719528 CoA + 0.00719528 ACP + 0.00719528 Spermidine + 0.00309563 Stearoyllipoteichoic acid (n=24), linked, N-acetyl-D-glucosamine + 0.148326 L-Aspartate + 0.00719528 TPP + 0.00719528 Mg + 0.00309563 Bactoprenyl diphosphate + 0.00719528 NAD + DNA replication + 0.261005 L-Glutamate + 0.0151845 dATP + 0.00719528 FMN + 0.00719528 K+ + 0.216753 L-Serine + 0.00719528 Menaquinone 8 + 0.307716 L-Valine + 0.148326 L-Asparagine + 41.257 H+ + 0.0819482 L-Histidine + 0.113498 L-Methionine + 0.0116907 dCTP + 0.00719528 Riboflavin + 0.270429 L-Isoleucine + 0.0282247 UTP + 0.00719528 5-Methyltetrahydrofolate + 0.00719528 fe3 + 0.323695 L-Lysine + 0.00719528 10-Formyltetrahydrofolate + 0.00719528 Ubiquinone-8 + 0.00719528 Co2+ + 0.00719528 Cu2+ + 0.00719528 Pyridoxal phosphate + 0.00719528 2-Demethylmenaquinone 8 => Biomass + 0.0123825 Peptidoglycan polymer (n-1 subunits) + 0.00719528 Cobinamide + 41.2498 Phosphate + 0.00719528 apo-ACP + 0.00719528 Dimethylbenzimidazole + 41.257 ADP + 45.354 H2O + 0.184897 PPi